One subsystem of SRR9274674.asm1 (Gibbons-Lab/2021_microbiome_course_data), a genome-scale metabolic model of an organism or community that the file does not name: 36 reactions and 15 genes.
The model file names no subsystems; reactions are grouped by the subsystem or pathway that their identifiers have in BiGG, VMH, KEGG or MetaCyc, so a group may be only a fragment of its pathway.

reaction | equation | compartment | EC | gene rule | PMID
Acetyl-CoA carboxylase | Acetyl-CoA + ATP + Bicarbonate -> ADP + H+ + Malonyl CoA + Phosphate | cytosol | 6.4.1.2 | k141_149_23 or k141_149_24 or k141_270_184 or k141_331_115 or k141_331_116 or (k141_136_18 and k141_331_115) or (k141_149_22 and k141_331_115) or (k141_149_23 and k141_331_116) or (k141_331_115 and k141_331_116) or (k141_331_115 and k141_331_117) or (k141_136_18 and k141_331_115 and k141_331_117) | -
Malonyl-CoA-ACP transacylase | Acyl carrier protein + Malonyl CoA <-> CoA + Malonyl-[acyl-carrier protein] | cytosol | 2.3.1.-, 2.3.1.0, 2.3.1.39, 2.3.1.85, 2.3.1.86 | k141_270_51 or (k141_135_32 and k141_270_51) | -
Acyl-CoA dehydrogenase (hexanoyl-CoA) | FAD + Hexanoyl-CoA (n-C6:0CoA) <-> FADH2 + Trans-Hex-2-enoyl-CoA | cytosol | 1.3.99.3 | k141_146_58 | -
3-hydroxyacyl-CoA dehydratase (3-hydroxyhexanoyl-CoA) | (S)-3-Hydroxyhexanoyl-CoA <-> H2O + Trans-Hex-2-enoyl-CoA | cytosol | 4.2.1.17, 4.2.1.74 | k141_83_59 | -
Acyl-CoA dehydrogenase (octanoyl-CoA) | FAD + Octanoyl-CoA (n-C8:0CoA) <-> FADH2 + Trans-Oct-2-enoyl-CoA | cytosol | 1.3.3.6, 1.3.8.7, 1.3.8.8, 1.3.99.-, 1.3.99.3 | k141_146_58 | -
3-hydroxyacyl-CoA dehydratase (3-hydroxyoctanoyl-CoA) | (S)-3-Hydroxyoctanoyl-CoA <-> H2O + Trans-Oct-2-enoyl-CoA | cytosol | 4.2.1.17, 4.2.1.74 | k141_83_59 | -
Acyl-CoA dehydrogenase (decanoyl-CoA) | Decanoyl-CoA (n-C10:0CoA) + FAD <-> Trans-Dec-2-enoyl-CoA + FADH2 | cytosol | 1.3.99.3 | k141_146_58 | -
3-hydroxyacyl-CoA dehydratase (3-hydroxydecanoyl-CoA) | (S)-3-Hydroxydecanoyl-CoA <-> Trans-Dec-2-enoyl-CoA + H2O | cytosol | 4.2.1.17, 4.2.1.74 | k141_83_59 | -
Acyl-CoA dehydrogenase (dodecanoyl-CoA) | Dodecanoyl-CoA (n-C12:0CoA) + FAD <-> Trans-Dodec-2-enoyl-CoA + FADH2 | cytosol | 1.3.3.6, 1.3.8.7, 1.3.8.8, 1.3.99.-, 1.3.99.3 | k141_146_58 | -
3-hydroxyacyl-CoA dehydratase (3-hydroxydodecanoyl-CoA) | (S)-3-Hydroxydodecanoyl-CoA <-> Trans-Dodec-2-enoyl-CoA + H2O | cytosol | 4.2.1.17, 4.2.1.74 | k141_83_59 | -
Acyl-CoA dehydrogenase (tetradecanoyl-CoA) | FAD + Tetradecanoyl-CoA (n-C14:0CoA) <-> FADH2 + Trans-Tetradec-2-enoyl-CoA | cytosol | 1.3.3.6, 1.3.8.7, 1.3.8.8, 1.3.8.9, 1.3.99.-, 1.3.99.3 | k141_146_58 | -
3-cis-2-trans-enoyl-CoA isomerase | Tetradecenoyl-CoA (n-C14:1CoA) <-> Trans-Tetradec-2-enoyl-CoA | cytosol | 5.3.3.8 | k141_83_59 | -
3-hydroxyacyl-CoA dehydratase (3-hydroxytetradecanoyl-CoA) | (S)-3-Hydroxytetradecanoyl-CoA <-> H2O + Trans-Tetradec-2-enoyl-CoA | cytosol | 4.2.1.17, 4.2.1.74 | k141_83_59 | -
Acyl-CoA dehydrogenase (hexadecanoyl-CoA) | FAD + Palmitoyl-CoA (n-C16:0CoA) <-> FADH2 + Trans-Hexadec-2-enoyl-CoA | cytosol | 1.3.3.6, 1.3.8.7, 1.3.8.8, 1.3.8.9, 1.3.99.-, 1.3.99.3 | k141_146_58 | -
3-cis-2-trans-enoyl-CoA isomerase | Hexadecenoyl-CoA (n-C16:1CoA) <-> Trans-Hexadec-2-enoyl-CoA | cytosol | 5.3.3.8 | k141_83_59 | -
3-hydroxyacyl-CoA dehydratase (3-hydroxyhexadecanoyl-CoA) | (S)-3-Hydroxyhexadecanoyl-CoA <-> H2O + Trans-Hexadec-2-enoyl-CoA | cytosol | 4.2.1.17, 4.2.1.74 | k141_83_59 | -
Acyl-CoA dehydrogenase (octadecanoyl-CoA) | FAD + Stearoyl-CoA (n-C18:0CoA) <-> FADH2 + Trans-Octadec-2-enoyl-CoA | cytosol | - | k141_146_58 | -
3-cis-2-trans-enoyl-CoA isomerase | Octadecenoyl-CoA (n-C18:1CoA) <-> Trans-Octadec-2-enoyl-CoA | cytosol | 5.3.3.8 | k141_83_59 | -
3-hydroxyacyl-CoA dehydratase (3-hydroxyoctadecanoyl-CoA) | (S)-3-Hydroxyoctadecanoyl-CoA <-> H2O + Trans-Octadec-2-enoyl-CoA | cytosol | 4.2.1.134, 4.2.1.17 | k141_83_59 | -
3-hydroxyacyl-CoA dehydratase (3-hydroxybutanoyl-CoA) | (S)-3-Hydroxybutanoyl-CoA <-> Crotonoyl-CoA + H2O | cytosol | 4.2.1.150, 4.2.1.17, 4.2.1.55 | k141_83_59 | -
Acyl-CoA dehydrogenase (butanoyl-CoA) | Crotonoyl-CoA + FADH2 -> Butanoyl-CoA + FAD | cytosol | - | k141_146_58 or k141_146_59 or k141_146_60 | -
Acetyl-CoA C-acyltransferase (butanoyl-CoA) (r) | Acetyl-CoA + Butanoyl-CoA <-> 3-Oxohexanoyl-CoA + CoA | cytosol | 2.3.1.16, 2.3.1.9 | - | -
Acyl-CoA dehydrogenase (butanoyl-CoA) | Butanoyl-CoA + FAD -> Crotonoyl-CoA + FADH2 | cytosol | 1.3.3.6, 1.3.8.1, 1.3.8.7, 1.3.99.-, 1.3.99.3 | k141_146_58 | -
3-hydroxyacyl-CoA dehydrogenase (acetoacetyl-CoA) | (S)-3-Hydroxybutanoyl-CoA + NAD+ -> Acetoacetyl-CoA + H+ + NADH | cytosol | 1.1.1.35 | k141_79_69 | -
3-hydroxyacyl-CoA dehydrogenase (3-oxohexanoyl-CoA) | (S)-3-Hydroxyhexanoyl-CoA + NAD+ -> 3-Oxohexanoyl-CoA + H+ + NADH | cytosol | 1.1.1.211, 1.1.1.35 | k141_79_69 | -
3-hydroxyacyl-CoA dehydrogenase (3-oxooctanoyl-CoA) | (S)-3-Hydroxyoctanoyl-CoA + NAD+ -> 3-Oxooctanoyl-CoA + H+ + NADH | cytosol | 1.1.1.211, 1.1.1.35 | k141_79_69 | -
3-hydroxyacyl-CoA dehydrogenase (3-oxodecanoyl-CoA) | (S)-3-Hydroxydecanoyl-CoA + NAD+ -> 3-Oxodecanoyl-CoA + H+ + NADH | cytosol | 1.1.1.211, 1.1.1.35 | k141_79_69 | -
3-hydroxyacyl-CoA dehydrogenase (3-oxododecanoyl-CoA) | (S)-3-Hydroxydodecanoyl-CoA + NAD+ -> 3-Oxododecanoyl-CoA + H+ + NADH | cytosol | 1.1.1.211, 1.1.1.35 | k141_79_69 | -
3-hydroxyacyl-CoA dehydrogenase (3-oxotetradecanoyl-CoA) | (S)-3-Hydroxytetradecanoyl-CoA + NAD+ -> 3-Oxotetradecanoyl-CoA + H+ + NADH | cytosol | 1.1.1.211, 1.1.1.35 | k141_79_69 | -
Acetyl-CoA C-acyltransferase (3-oxovaleryl-CoA) | Acetyl-CoA + Propanoyl-CoA <-> 3-Ocopentanoyl-CoA + CoA | cytosol | - | - | -
3-hydroxyacyl-CoA dehydrogenase (3-hydroxyacyl-CoA dehydrogenase (3-oxovaleryl-CoA)) | 3-Ocopentanoyl-CoA + H+ + NADH <-> 3-Hydroxypentoyl-CoA + NAD+ | cytosol | - | k141_79_69 | -
3-hydroxyacyl-CoA dehydratase (3-hydroxypentanoyl-CoA) | 3-Hydroxypentoyl-CoA <-> H2O + Pent-2-enoyl-CoA | cytosol | - | k141_83_59 | -
3-hydroxyacyl-CoA dehydrogenase (3-oxohexadecanoyl-CoA) | 3-Oxohexadecanoyl-CoA + H+ + NADH <-> (S)-3-Hydroxyhexadecanoyl-CoA + NAD+ | cytosol | 1.1.1.211, 1.1.1.35 | - | -
3-hydroxyacyl-CoA dehydrogenase (3-oxohexadecanoyl-CoA) | (S)-3-Hydroxyhexadecanoyl-CoA + NAD+ -> 3-Oxohexadecanoyl-CoA + H+ + NADH | cytosol | 1.1.1.211, 1.1.1.35 | k141_79_69 | -
3-hydroxyacyl-CoA dehydrogenase (3-oxooctadecanoyl-CoA), peroxisomal | 3-Oxooctadecanoyl-CoA + H+ + NADH <-> (S)-3-Hydroxyoctadecanoyl-CoA + NAD+ | cytosol | 1.1.1.35 | - | -
3-hydroxyacyl-CoA dehydrogenase (3-oxooctadecanoyl-CoA) | (S)-3-Hydroxyoctadecanoyl-CoA + NAD+ -> 3-Oxooctadecanoyl-CoA + H+ + NADH | cytosol | 1.1.1.35 | k141_83_59 | -

Subsystem: Membrane Lipid Metabolism